filtered-Reactions.tbl (DriesClose/Validation-PaRMMoSaHN): 6-hydroxymethyl-dihydropterin diphosphate biosynthesis IV (Plasmodium)
Organism: an organism or community that the file does not name
7 reactions and 1 gene.

1. GTP 7,8-8,9-dihydrolase, EC 3.5.4.16
   H2O + GTP → 2 H+ + Formate + 7,8-Dihydroneopterin 3'-triphosphate  (cytosol)
   Genes: MAHDIM_06575

2. formamidopyrimidine nucleoside triphosphate amidohydrolase, EC 3.5.4.16
   H2O + Formamidopyrimidine nucleoside triphosphate ⇌ H+ + Formate + 2,5-Diaminopyrimidine nucleoside triphosphate  (cytosol)
   Genes: MAHDIM_06575

3. 2,5-Diaminopyrimidine nucleoside triphosphate mutase, EC 3.5.4.16
   2,5-Diaminopyrimidine nucleoside triphosphate ⇌ 2,5-Diamino-6-(5'-triphosphoryl-3',4'-trihydroxy-2'-oxopentyl)- amino-4-oxopyrimidine  (cytosol)
   Genes: MAHDIM_06575

4. 2-Amino-4-hydroxy-6-(erythro-1,2,3-trihydroxypropyl) dihydropteridine triphosphate hydrolase, EC 3.5.4.16
   2,5-Diamino-6-(5'-triphosphoryl-3',4'-trihydroxy-2'-oxopentyl)- amino-4-oxopyrimidine → H2O + 7,8-Dihydroneopterin 3'-triphosphate  (cytosol)
   Genes: MAHDIM_06575

5. GTP 8,9-hydrolase, EC 3.5.4.16
   H2O + GTP → H+ + Formamidopyrimidine nucleoside triphosphate  (cytosol)
   Genes: MAHDIM_06575

6. ATP:2-amino-4-hydroxy-6-hydroxymethyl-7,8-dihydropteridine 6'-pyrophosphotransferase, EC 2.7.6.3
   ATP + 6-hydroxymethyl dihydropterin → H+ + AMP + 2-Amino-4-hydroxy-6-hydroxymethyl-7-8-dihydropteridinediphosphate  (cytosol)
   Genes: MAHDIM_06575

7. 2-amino-4-hydroxy-6-hydroxymethyldihydropteridine diphosphokinase, EC 2.7.6.3
   ATP + 2-amino-6-[1-hydroxyethyl]-7-methyl-7,8-dihydropterin → 2 H+ + AMP + [1-(2-amino-7-methyl-4-oxo-7,8-dihydro-3H-pteridin-6-yl)]ethyl diphosphate  (cytosol)
   Genes: MAHDIM_06575